One subsystem of NceranaePA08_1199 (maureencarey/paradigm), a genome-scale metabolic model of an organism or community that the file does not name: 5 reactions and 2 genes.
The model file names no subsystems; reactions are grouped by the subsystem or pathway that their identifiers have in BiGG, VMH, KEGG or MetaCyc, so a group may be only a fragment of its pathway.

- 4-Methyl-2-oxopentanoate + CoA + NAD+ → CO2 + Isovaleryl-CoA + NADH in the cytosol. 2-oxoisovalerate dehydrogenase (acylating; 4-methyl-2-oxopentaoate) (EC 1.2.1.25), encoded by AAJ76_730007221-t41_1-p1. Rhea 25177, 25178; KEGG R01651; MetaNetX MNXR102172.
- 3-Methyl-2-oxobutanoate + CoA + NAD+ → CO2 + Isobutyryl-CoA + NADH in the cytosol. 2-oxoisovalerate dehydrogenase (acylating; 3-methyl-2-oxobutanoate) (EC 1.2.1.25), encoded by AAJ76_730007221-t41_1-p1. Rhea 14000, 13999; KEGG R01210; MetaNetX MNXR102173.
- (S)-3-Methyl-2-oxopentanoate + CoA + NAD+ → 2-Methylbutanoyl-CoA + CO2 + NADH in the cytosol. 2-oxoisovalerate dehydrogenase (acylating; 3-methyl-2-oxopentanoate) (EC 1.2.1.25), encoded by AAJ76_730007221-t41_1-p1. Rhea 30910, 30907; MetaNetX MNXR102174.
- (S)-3-Hydroxy-2-methylbutyryl-CoA + NAD+ → 2-Methyl-3-acetoacetyl-CoA + H+ + NADH in the cytosol. 3 hydroxyacyl CoA dehydrogenase  2 Methylacetoacetyl CoA (EC 1.1.1.178, 1.1.1.35), no gene assigned. Rhea 13282, 13284; KEGG R04203; MetaNetX MNXR100550.
- 2-Methyl-3-acetoacetyl-CoA + CoA → Acetyl-CoA + Propanoyl-CoA in the cytosol. 2-Methylacetyl-CoA thiolase (EC 2.3.1.16, 2.3.1.9), encoded by AAJ76_600069452-t41_1-p1. Rhea 30722, 30719; KEGG R00927; MetaNetX MNXR95195.

Genes: AAJ76_600069452-t41_1-p1, AAJ76_730007221-t41_1-p1

Subsystem: Valine, leucine and isoleucine degradation